One subsystem of Published model iSB619, a genome-scale metabolic model of Staphylococcus aureus subsp. aureus N315: 1 reaction and 1 gene.
The model file names no subsystems; reactions are grouped by the subsystem or pathway that their identifiers have in BiGG, VMH, KEGG or MetaCyc, so a group may be only a fragment of its pathway.

- dAMP + dATP <=> 2 dADP in the cytosol. adenylate kinase (d form), encoded by SA2027.

Subsystem: Nucleotides